One subsystem of 28117.0 (lanl/friendlyNets), a genome-scale metabolic model of Alistipes putredinis: 18 reactions and 5 genes.
The model file names no subsystems; reactions are grouped by the subsystem or pathway that their identifiers have in BiGG, VMH, KEGG or MetaCyc, so a group may be only a fragment of its pathway.

- H2O + Phosphoenolpyruvate + D-Arabinose5-phosphate -> 3-Deoxy-D-manno-octulosonate8-phosphate + Phosphate in the cytosol. phosphoenolpyruvate:D-arabinose-5-phosphate C-(1-carboxyvinyl)transferase (phosphate-hydrolysing, 2-carboxy-2-oxoethyl-forming) (EC 2.5.1.55, 4.1.2.16), encoded by UKI39758.1.
- H2O + 3-Deoxy-D-manno-octulosonate8-phosphate -> KDO + Phosphate in the cytosol. 3-Deoxy-D-manno-octulosonate-8-phosphate 8-phosphohydrolase (EC 3.1.3.45), encoded by UKI38784.1.
- CTP + KDO -> CMP-KDO + PPi + H+ in the cytosol. CTP:3-deoxy-D-manno-octulosonate cytidylyltransferase (EC 2.7.7.38), encoded by UKI39223.1.
- KDO-lipid IV(A) + CMP-KDO -> CMP + H+ + kdo2-lipid iva in the cytosol. CMP-3-deoxy-D-manno-oct-2-ulosonate:(KDO)-lipid IVA 3-deoxy-D-manno-oct-2-ulosonate transferase (EC 2.4.99.13), no gene assigned.
- kdo2-lipid iva + Dodecanoyl-ACP -> Lauroyl-KDO2-lipid IV(A) + ACP in the cytosol. Endotoxin Synthesis (lauroyl transferase) (EC 2.3.1.-, 2.3.1.241), encoded by UKI38844.1.
- Lauroyl-KDO2-lipid IV(A) + Myristoyl-ACP -> kdo2-lipid a + ACP in the cytosol. Endotoxin Synthesis (myristoyl transferase) (EC 2.3.1.-), no gene assigned.
- CMP-KDO + Lipid IV(A) -> CMP + H+ + KDO-lipid IV(A) in the cytosol. CMP-3-deoxy-D-manno-oct-2-ulosonate:lipid IVA 3-deoxy-D-manno-oct-2-ulosonate transferase (EC 2.4.99.12), no gene assigned.
- Sedoheptulose7-phosphate -> D-Glycero-D-manno-heptose7-phosphate in the cytosol. D-glycero-beta-D-manno-heptose-7-phosphate aldose-ketose-isomerase (EC 5.3.1.28), no gene assigned.
- D-Glycero-D-manno-heptose7-phosphate + ATP -> D-Glycero-D-manno-heptose1-7-bisphosphate + ADP + H+ in the cytosol. ATP:D-glycero-beta-D-manno-heptose 7-phosphate 1-phosphotransferase (EC 2.7.1.167), no gene assigned.
- H2O + D-Glycero-D-manno-heptose1-7-bisphosphate -> D-Glycero-D-manno-heptose1-phosphate + Phosphate in the cytosol. D-glycero-beta-D-manno-heptose 1,7-bisphosphate 7-phosphohydrolase (EC 3.1.3.82), no gene assigned.
- ATP + D-Glycero-D-manno-heptose1-phosphate -> ADP-D-glycero-D-manno-heptose + PPi in the cytosol. ATP:D-glycero-beta-D-manno-heptose 1-phosphate adenylyltransferase (EC 2.7.7.70), no gene assigned.
- ADP-D-glycero-D-manno-heptose -> ADP-L-glycero-D-manno-heptose in the cytosol. ADP-D-glycero-D-manno-heptose 6-epimerase (EC 5.1.3.20), no gene assigned.
- UDP-N-acetylglucosamine + H+ + HMA -> UDP-3-O-(beta-hydroxymyristoyl)-N-acetylglucosamine + ACP in the cytosol. (R)-3-Hydroxytetradecanoly-[acyl-carrier-protein]:UDP-N-acetyl-glucosamine 3-O-(3-hydroxytetradecanoyl)transferase (EC 2.3.1.129), no gene assigned.
- UDP-3-O-(beta-hydroxymyristoyl)-N-acetylglucosamine + H2O -> Acetate + UDP-3-O-(beta-hydroxymyristoyl)-D-glucosamine in the cytosol. UDP-3-O-[(3R)-3-hydroxymyristoyl]-N-acetylglucosamine amidohydrolase (EC 3.5.1.108), no gene assigned.
- UDP-3-O-(beta-hydroxymyristoyl)-D-glucosamine + HMA -> UDP-2,3-bis(3-hydroxytetradecanoyl)glucosamine + ACP in the cytosol. (3R)-3-hydroxymyristoyl-[acyl-carrier protein]:UDP-3-O-[(3R)-3-hydroxymyristoyl]-alpha-D-glucosamine N-acetyltransferase (EC 2.3.1.191), no gene assigned.
- UDP-2,3-bis(3-hydroxytetradecanoyl)glucosamine + Lipid X <-> Lipid A disaccharide + UDP in the cytosol. UDP-2,3-bis(3-hydroxytetradecanoyl)glucosamine:2,3-bis-(3-hydroxytetradecanoyl)-alpha-D-glucosaminyl-1-phosphate 2,3-bis(3-hydroxytetradecanoyl)-glucosaminyltransferase (EC 2.4.1.182), encoded by UKI40011.1.
- ATP + Lipid A disaccharide -> Lipid IV(A) + ADP + H+ in the cytosol. ATP:2,3,2',3'-tetrakis(3-hydroxytetradecanoyl)-D-glucosaminyl-beta-D-1,6-glucosaminyl-alpha-phosphate 4-O'-phosphotransferase (EC 2.7.1.130), no gene assigned.
- H2O + UDP-2,3-bis(3-hydroxytetradecanoyl)glucosamine -> 2 H+ + UMP + Lipid X in the cytosol. UDP-2,3-bis[(3R)-3-hydroxymyristoyl]-alpha-D-glucosamine 2,3-bis[(3R)-3-hydroxymyristoyl]-beta-D-glucosaminyl 1-phosphate phosphohydrolase (EC 3.6.1.54), no gene assigned.

Subsystem: Lipopolysaccharide biosynthesis